One subsystem of DL (cumbof/muODE), a genome-scale metabolic model of an organism or community that the file does not name: 12 reactions and 5 genes.

reaction | equation | compartment | EC | gene rule | PMID
ATP:D-fructose 6-phosphotransferase | ATP + D-Fructose → H+ + ADP + D-fructose-6-phosphate | cytosol | 2.7.1.1, 2.7.1.2 | CP102280_1_790 | -
D-glucose-6-phosphate aldose-ketose-isomerase | D-glucose-6-phosphate ⇌ D-fructose-6-phosphate | cytosol | 5.3.1.9 | CP102280_1_2440 | -
beta-D-Glucose 6-phosphate ketol-isomerase | beta-D-Glucose 6-phosphate ⇌ D-fructose-6-phosphate | cytosol | 5.3.1.9 | CP102280_1_2440 | -
alpha-D-Glucose 1-phosphate 1,6-phosphomutase | Glucose-1-phosphate ⇌ D-glucose-6-phosphate | cytosol | 5.4.2.2 | CP102280_1_2021 | -
alpha-D-Glucose 6-phosphate ketol-isomerase | D-glucose-6-phosphate ⇌ beta-D-Glucose 6-phosphate | cytosol | 5.3.1.9 | CP102280_1_2440 | -
alpha-D-glucose 1,6-phosphomutase | Glucose-1-phosphate ⇌ beta-D-Glucose 6-phosphate | cytosol | 5.4.2.2 | CP102280_1_2021 | -
D-Ribose 1,5-phosphomutase | Ribose 1-phosphate ⇌ ribose-5-phosphate | cytosol | 5.4.2.7 | CP102280_1_2021 or CP102280_1_2062 or CP102280_1_399 | -
alpha-D-Hexose 1-phosphate 1,6-phosphomutase | alpha-D-Hexose 1-phosphate ⇌ alpha-D-Hexose 6-phosphate | cytosol | 5.4.2.2 | CP102280_1_2021 | -
ATP:D-fructose 6-phosphotransferase | ATP + D-Fructose → H+ + ADP + 6-O-phosphonato-beta-D-fructofuranose | cytosol | 2.7.1.1, 2.7.1.2 | CP102280_1_790 | -
alpha-D-Glucose 6-phosphate ketol-isomerase | 6-O-phosphonato-alpha-D-glucopyranose ⇌ 6-O-phosphonato-beta-D-fructofuranose | cytosol | 5.3.1.9 | CP102280_1_2440 | -
D-Ribose 1,5-phosphomutase | Ribose 1-phosphate ⇌ alpha-D-Ribose 5-phosphate | cytosol | 5.4.2.7 | CP102280_1_2021 or CP102280_1_2062 or CP102280_1_399 | -
ATP:D-fructose 6-phosphotransferase | ATP + FRUCTOSE → H+ + ADP + 6-O-phosphonato-beta-D-fructofuranose | cytosol | 2.7.1.1, 2.7.1.2 | CP102280_1_790 | -

Subsystem: sucrose degradation IV (sucrose phosphorylase)